One subsystem of importModel (LabFisUFV/lista-GEM), a genome-scale metabolic model of Yarrowia lipolytica CLIB122: 16 reactions and 64 genes.

1. ATP synthase, EC 3.6.3.14
   ADP [mitochondrion] + 3 H+ [cytoplasm] + phosphate [mitochondrion] → ATP [mitochondrion] + 2 H+ [mitochondrion] + H2O [mitochondrion]
   Genes: NP_075432 and NP_075433 and NP_075437 and YALI0F03179g and YALI0F02893g and YALI0D22022g and YALI0D12584g and YALI0D11814g and YALI0B06831g and YALI0F04774g and YALI0B03982g and YALI0D17490g and YALI0F20306g and YALI0E32164g
   Note: Reaction included due to orthology and bidirectional BLAST with S. cerevisiae gene, added by getModelFromHomology, manual curated grRules

2. ATPase, cytosolic, EC 3.6.1.5, 3.6.3.6
   ATP [cytoplasm] + H2O [cytoplasm] → ADP [cytoplasm] + H+ [extracellular] + phosphate [cytoplasm]
   Genes: YALI0B22066g
   Note: Reaction included due to orthology and bidirectional BLAST with S. cerevisiae gene, added by getModelFromHomology, manual curated grRules

3. Heme O synthase, EC 2.5.1.-
   farnesyl diphosphate + ferroheme b + H2O → diphosphate + heme o  (mitochondrion)
   Genes: YALI0F23727g
   Note: Reaction included due to orthology and bidirectional BLAST with S. cerevisiae gene, added by getModelFromHomology

4. inorganic diphosphatase, EC 3.6.1.1
   diphosphate + H2O → H+ + 2 phosphate  (cytoplasm)
   Genes: YALI0C11803g or YALI0F13541g

5. inorganic diphosphatase, EC 3.6.1.1
   diphosphate + H2O → H+ + 2 phosphate  (mitochondrion)
   Genes: YALI0C11803g or YALI0F13541g
   Note: Reaction included due to bidirectional BLAST with S. cerevisiae gene, added by getModelFromHomology

6. succinate dehydrogenase (ubiquinone-6), EC 1.3.5.1
   succinate + ubiquinone-6 ⇌ fumarate + ubiquinol-6  (mitochondrion)
   Genes: YALI0A14784g and YALI0D11374g and YALI0E29667g and YALI0D23397g
   Note: Reaction included due to orthology and bidirectional BLAST with S. cerevisiae gene, added by getModelFromHomology, manual curated grRules

7. V-ATPase, Golgi, EC 3.1.-.-, 3.6.3.14
   ATP [cytoplasm] + H+ [cytoplasm] + H2O [cytoplasm] → ADP [cytoplasm] + 2 H+ [Golgi] + phosphate [cytoplasm]
   Genes: YALI0E27346g and YALI0A09900g and YALI0F24475g and YALI0D00583g and YALI0E16192g and YALI0F09405g and YALI0E11355g and YALI0A11143g and YALI0F16181g and YALI0E09933g and YALI0F15631g and YALI0E31471g and YALI0E08617g

8. V-ATPase, vacuole, EC 3.1.-.-, 3.6.3.14
   ATP [cytoplasm] + H+ [cytoplasm] + H2O [cytoplasm] → ADP [cytoplasm] + 2 H+ [vacuole] + phosphate [cytoplasm]
   Genes: YALI0E27346g and YALI0A09900g and YALI0F24475g and YALI0D00583g and YALI0E16192g and YALI0F09405g and YALI0E11355g and YALI0A11143g and YALI0F16181g and YALI0E09933g and YALI0F15631g and YALI0E31471g and YALI0E08617g

9. NADH dehydrogenase (complex I), EC 1.6.5.3
   5 H+ [mitochondrion] + NADH [mitochondrion] + ubiquinone-6 [mitochondrion] → 4 H+ [cytoplasm] + NAD [mitochondrion] + ubiquinol-6 [mitochondrion]
   Note: Manual curation from iYali4

10. acetyl-CoA ACP transacylase
   acetyl-CoA + ACP1 ⇌ acetyl-ACP + coenzyme A  (mitochondrion)
   Genes: (YALI0F30679g and YALI0A19096g and YALI0C19624g and YALI0D14850g) or (YALI0D24629g and YALI0F29975g and YALI0E18590g)
   Note: Reaction curated in iYali4.0

11. B-ketoacyl-ACP synthase (acetoacetyl-ACP), EC 2.3.1.41
   acetyl-ACP + carboxyacetyl-ACP + H+ → carbon dioxide + ACP1 + acetoacetyl-ACP  (mitochondrion)
   Genes: (YALI0F30679g and YALI0D14850g) or (YALI0F30679g and YALI0D24629g)
   Note: Reaction included due to orthology and bidirectional BLAST with S. cerevisiae gene, added by getModelFromHomology, manual curated grRules

12. malonyl-CoA-ACP transacylase, EC 2.3.1.39
   ACP1 + malonyl-CoA ⇌ carboxyacetyl-ACP + coenzyme A  (mitochondrion)
   Genes: (YALI0F30679g and YALI0A19096g and YALI0C19624g and YALI0D14850g) or (YALI0D24629g and YALI0F29975g and YALI0E18590g)
   Note: Reaction curated in iYali4.0

13. B-ketoacyl-ACP synthase (3-oxo-hexanoyl-ACP), EC 2.3.1.41
   carboxyacetyl-ACP + H+ + butanoyl-ACP → carbon dioxide + ACP1 + 3-oxo-hexanoyl-ACP  (mitochondrion)
   Genes: (YALI0F30679g and YALI0D14850g) or (YALI0F30679g and YALI0D24629g)
   Note: Reaction included due to orthology and bidirectional BLAST with S. cerevisiae gene, added by getModelFromHomology, manual curated grRules

14. B-ketoacyl-ACP synthase (3-oxo-octanoyl-ACP), EC 2.3.1.41
   carboxyacetyl-ACP + H+ + hexanoyl-ACP → carbon dioxide + ACP1 + 3-oxo-octanoyl-ACP  (mitochondrion)
   Genes: (YALI0F30679g and YALI0D14850g) or (YALI0F30679g and YALI0D24629g)
   Note: Reaction included due to orthology and bidirectional BLAST with S. cerevisiae gene, added by getModelFromHomology, manual curated grRules

15. ferrocytochrome-c:oxygen oxidoreductase, EC 1.9.3.1
   ferrocytochrome c [mitochondrion] + 1.266 H+ [mitochondrion] + 0.25 oxygen [mitochondrion] → ferricytochrome c [mitochondrion] + 0.633 H+ [cytoplasm] + 0.5 H2O [mitochondrion]
   Genes: YALI0D18568g and NP_075438 and NP_075434 and YALI0F04114g and YALI0E19723g and YALI0F03201g and YALI0E10144g and YALI0E16709g and YALI0F04103g and YALI0E12628g and YALI0D09273g and YALI0F03567g
   Note: Reaction included due to orthology and bidirectional BLAST with S. cerevisiae gene, added by getModelFromHomology, manual curated grRules

16. ubiquinol:ferricytochrome c reductase, EC 1.10.2.2
   2 ferricytochrome c [mitochondrion] + 1.266 H+ [mitochondrion] + ubiquinol-6 [mitochondrion] → 2 ferrocytochrome c [mitochondrion] + 2.532 H+ [cytoplasm] + ubiquinone-6 [mitochondrion]
   Genes: NP_075443 and YALI0A14806g and YALI0E34037g and YALI0A02915g and YALI0F24673g and YALI0B01540g and YALI0C12210g and YALI0F01771g and YALI0A17468g and YALI0F08613g and YALI0D09273g
   Note: Reaction included due to orthology and bidirectional BLAST with S. cerevisiae gene, added by getModelFromHomology, manual curated grRules

Subsystem: Oxidative phosphorylation